562.0 (lanl/friendlyNets): Lipopolysaccharide biosynthesis
Organism: Escherichia coli
19 reactions and 18 genes.
The model file names no subsystems; reactions are grouped by the subsystem or pathway that their identifiers have in BiGG, VMH, KEGG or MetaCyc, so a group may be only a fragment of its pathway.

- H2O + Phosphoenolpyruvate + D-Arabinose5-phosphate => 3-Deoxy-D-manno-octulosonate8-phosphate + Phosphate in the cytosol. phosphoenolpyruvate:D-arabinose-5-phosphate C-(1-carboxyvinyl)transferase (phosphate-hydrolysing, 2-carboxy-2-oxoethyl-forming) (EC 2.5.1.55, 4.1.2.16), encoded by MCZ6949250.1.
- H2O + 3-Deoxy-D-manno-octulosonate8-phosphate => KDO + Phosphate in the cytosol. 3-Deoxy-D-manno-octulosonate-8-phosphate 8-phosphohydrolase (EC 3.1.3.45), encoded by MCZ6946821.1.
- CTP + KDO => CMP-KDO + PPi + H+ in the cytosol. CTP:3-deoxy-D-manno-octulosonate cytidylyltransferase (EC 2.7.7.38), encoded by MCZ6948986.1.
- KDO-lipid IV(A) + CMP-KDO <=> CMP + H+ + kdo2-lipid iva in the cytosol. CMP-3-deoxy-D-manno-oct-2-ulosonate:(KDO)-lipid IVA 3-deoxy-D-manno-oct-2-ulosonate transferase (EC 2.4.99.13), encoded by MCZ6947264.1.
- kdo2-lipid iva + Dodecanoyl-ACP => Lauroyl-KDO2-lipid IV(A) + ACP in the cytosol. Endotoxin Synthesis (lauroyl transferase) (EC 2.3.1.-, 2.3.1.241), encoded by MCZ6949106.1.
- Lauroyl-KDO2-lipid IV(A) + Myristoyl-ACP => kdo2-lipid a + ACP in the cytosol. Endotoxin Synthesis (myristoyl transferase) (EC 2.3.1.-), encoded by MCZ6945471.1.
- CMP-KDO + Lipid IV(A) <=> CMP + H+ + KDO-lipid IV(A) in the cytosol. CMP-3-deoxy-D-manno-oct-2-ulosonate:lipid IVA 3-deoxy-D-manno-oct-2-ulosonate transferase (EC 2.4.99.12), encoded by MCZ6947264.1.
- Sedoheptulose7-phosphate <=> D-Glycero-D-manno-heptose7-phosphate in the cytosol. D-glycero-beta-D-manno-heptose-7-phosphate aldose-ketose-isomerase (EC 5.3.1.28), encoded by MCZ6948223.1.
- D-Glycero-D-manno-heptose7-phosphate + ATP => D-Glycero-D-manno-heptose1-7-bisphosphate + ADP + H+ in the cytosol. ATP:D-glycero-beta-D-manno-heptose 7-phosphate 1-phosphotransferase (EC 2.7.1.167), encoded by MCZ6946677.1 or MCZ6946677.1.
- H2O + D-Glycero-D-manno-heptose1-7-bisphosphate => D-Glycero-D-manno-heptose1-phosphate + Phosphate in the cytosol. D-glycero-beta-D-manno-heptose 1,7-bisphosphate 7-phosphohydrolase (EC 3.1.3.82), encoded by MCZ6948198.1.
- ATP + D-Glycero-D-manno-heptose1-phosphate => ADP-D-glycero-D-manno-heptose + PPi in the cytosol. ATP:D-glycero-beta-D-manno-heptose 1-phosphate adenylyltransferase (EC 2.7.7.70), encoded by MCZ6946677.1 or MCZ6946677.1.
- ADP-D-glycero-D-manno-heptose <=> ADP-L-glycero-D-manno-heptose in the cytosol. ADP-D-glycero-D-manno-heptose 6-epimerase (EC 5.1.3.20), encoded by MCZ6947253.1.
- UDP-N-acetylglucosamine + H+ + HMA => UDP-3-O-(beta-hydroxymyristoyl)-N-acetylglucosamine + ACP in the cytosol. (R)-3-Hydroxytetradecanoly-[acyl-carrier-protein]:UDP-N-acetyl-glucosamine 3-O-(3-hydroxytetradecanoyl)transferase (EC 2.3.1.129), encoded by MCZ6949145.1 or MCZ6946608.1 or MCZ6948178.1.
- UDP-3-O-(beta-hydroxymyristoyl)-N-acetylglucosamine + H2O <=> Acetate + UDP-3-O-(beta-hydroxymyristoyl)-D-glucosamine in the cytosol. UDP-3-O-[(3R)-3-hydroxymyristoyl]-N-acetylglucosamine amidohydrolase (EC 3.5.1.108), encoded by MCZ6948094.1.
- UDP-3-O-(beta-hydroxymyristoyl)-D-glucosamine + HMA => UDP-2,3-bis(3-hydroxytetradecanoyl)glucosamine + ACP in the cytosol. (3R)-3-hydroxymyristoyl-[acyl-carrier protein]:UDP-3-O-[(3R)-3-hydroxymyristoyl]-alpha-D-glucosamine N-acetyltransferase (EC 2.3.1.191), encoded by MCZ6948176.1.
- UDP-2,3-bis(3-hydroxytetradecanoyl)glucosamine + Lipid X <=> UDP + Lipid A disaccharide in the cytosol. UDP-2,3-bis(3-hydroxytetradecanoyl)glucosamine:2,3-bis-(3-hydroxytetradecanoyl)-alpha-D-glucosaminyl-1-phosphate 2,3-bis(3-hydroxytetradecanoyl)-glucosaminyltransferase (EC 2.4.1.182), encoded by MCZ6948179.1.
- Lipid A disaccharide + ATP => Lipid IV(A) + ADP + H+ in the cytosol. ATP:2,3,2',3'-tetrakis(3-hydroxytetradecanoyl)-D-glucosaminyl-beta-D-1,6-glucosaminyl-alpha-phosphate 4-O'-phosphotransferase (EC 2.7.1.130), encoded by MCZ6948983.1.
- H2O + UDP-2,3-bis(3-hydroxytetradecanoyl)glucosamine => 2 H+ + UMP + Lipid X in the cytosol. UDP-2,3-bis[(3R)-3-hydroxymyristoyl]-alpha-D-glucosamine 2,3-bis[(3R)-3-hydroxymyristoyl]-beta-D-glucosaminyl 1-phosphate phosphohydrolase (EC 3.6.1.54), encoded by MCZ6948580.1.
- Sedoheptulose7-phosphate <=> (5R)-5-[(1R)-1-hydroxy-2-(phosphonatooxy)ethyl]-alpha-D-lyxopyranose in the cytosol. D-glycero-alpha-D-manno-heptose 7-phosphate aldose-ketose-isomerase (EC 5.3.1.28), encoded by MCZ6948223.1.

Genes: MCZ6948983.1, MCZ6949250.1, MCZ6946677.1, MCZ6946821.1, MCZ6948198.1, MCZ6948179.1, MCZ6945471.1, MCZ6948176.1, MCZ6948223.1, MCZ6948094.1, MCZ6948986.1, MCZ6949106.1, MCZ6947264.1, MCZ6949145.1, MCZ6946608.1, MCZ6948178.1, MCZ6948580.1, MCZ6947253.1